# Fructose and mannose metabolism - Streptococcus pneumoniae P1031 (serotype 1)
KEGG pathway spp00051
Organism: Streptococcus pneumoniae P1031 (serotype 1) (Prokaryotes > Bacteria > Bacilli > Streptococcus)
Projected from a reference pathway through KEGG orthologs, so not all of it need apply to this organism.
Class: Metabolism > Carbohydrate metabolism

Reactions
* D-Fructose 6-phosphate <=> D-Mannose 6-phosphate. D-Mannose 6-phosphate <=> D-Fructose 6-phosphate (R00772, EC 5.3.1.8). Catalysed by mannose-6-phosphate isomerase: manA (SPP_0748).
* D-Fructose => D-Fructose 6-phosphate. ATP + D-Fructose <=> ADP + D-Fructose 6-phosphate (R00760, EC 2.7.1.4). Catalysed by fructokinase: SPP_1737.
* D-Fructose 6-phosphate => D-Fructose 1,6-bisphosphate. ATP + D-Fructose 6-phosphate <=> ADP + D-Fructose 1,6-bisphosphate (R00756, EC 2.7.1.11). Catalysed by 6-phosphofructokinase 1: pfkA (SPP_0904).
* D-Fructose 1,6-bisphosphate <=> D-Glyceraldehyde 3-phosphate. D-Fructose 1,6-bisphosphate <=> Glycerone phosphate + D-Glyceraldehyde 3-phosphate (R01068, EC 4.1.2.13). Catalysed by fructose-bisphosphate aldolase, class II: fba (SPP_0619).
* D-Glyceraldehyde 3-phosphate <=> Glycerone phosphate (R01015, EC 5.3.1.1). Catalysed by triosephosphate isomerase (TIM): tpiA (SPP_1597).
* D-Fructose 1-phosphate <=> Glycerone phosphate + D-Glyceraldehyde (R02568, EC 4.1.2.13). Catalysed by fructose-bisphosphate aldolase, class II: fba.
* D-Fructose 1-phosphate => D-Fructose 1,6-bisphosphate. ATP + D-Fructose 1-phosphate <=> ADP + D-Fructose 1,6-bisphosphate (R13203, EC 2.7.1.56). Catalysed by 1-phosphofructokinase: pfkB (SPP_0884).
* D-Fructose => D-Fructose 1-phosphate. Protein N(pi)-phospho-L-histidine + D-Fructose <=> Protein histidine + D-Fructose 1-phosphate (R03232, EC 2.7.1.202). Catalysed by fructose PTS system EIIA component: SPP_1641; fructose PTS system EIIBC or EIIC component: SPP_1639, SPP_0885.
* D-Mannose => D-Mannose 6-phosphate. Protein N(pi)-phospho-L-histidine + D-Mannose <=> Protein histidine + D-Mannose 6-phosphate (R02630, EC 2.7.1.191). Catalysed by mannose PTS system EIIA component: SPP_0128, SPP_2215; mannose PTS system EIIAB component: SPP_0333; mannose PTS system EIIC component: SPP_0332, SPP_2213, SPP_0126; mannose PTS system EIID component: SPP_0127, SPP_0331, SPP_2212.
* L-Rhamnulose => L-Rhamnulose 1-phosphate. ATP + L-Rhamnulose <=> ADP + L-Rhamnulose 1-phosphate (R03014, EC 2.7.1.5). Catalysed by rhamnulokinase: SPP_2218.
* L-Fucose <=> L-Fuculose (R03163, EC 5.3.1.25, 5.3.1.3). Catalysed by L-fucose/D-arabinose isomerase: fucI (SPP_2209).
* L-Fuculose 1-phosphate => (S)-Lactaldehyde + Glycerone phosphate. L-Fuculose 1-phosphate <=> Glycerone phosphate + (S)-Lactaldehyde (R02262, EC 4.1.2.17). Catalysed by L-fuculose-phosphate aldolase: SPP_2217.
* D-Allulose 6-phosphate <=> D-Fructose 6-phosphate (R09031, EC 5.1.3.-). Catalysed by D-allulose-6-phosphate 3-epimerase: SPP_1638.

Compounds on the reference map, across all species
D-Fructose 6-phosphate; D-Fructose; GDP-mannose; Glycerone phosphate; D-Glyceraldehyde 3-phosphate; D-Mannose; (S)-Lactate; L-Sorbose; alpha-D-Glucose; D-Mannose 6-phosphate; GDP-L-fucose; D-Fructose 1,6-bisphosphate; Mannitol; (S)-Lactaldehyde; Mannan; L-Rhamnose; D-Glyceraldehyde; D-Mannose 1-phosphate; D-Mannitol 1-phosphate; beta-D-Fructose 2,6-bisphosphate; D-Sorbitol; L-Rhamnulose; GDP-D-mannuronate; L-Fucose; D-Fructose 1-phosphate; Sorbitol 6-phosphate; L-Fuculose 1-phosphate; L-Rhamnulose 1-phosphate; GDP-4-dehydro-6-deoxy-D-mannose; Fructan; D-Allose; L-Fuconate; L-Fuculose; (Alginate)n; L-Rhamnonate; L-Rhamnofuranose; 1,4-beta-D-Mannan; Sorbose 1-phosphate; D-Allose 6-phosphate; GDP-6-deoxy-D-talose; L-Fucose 1-phosphate; L-Rhamnono-1,4-lactone; GDP-6-deoxy-D-mannose; beta-D-Fructose 2-phosphate; 2-Dehydro-3-deoxy-L-fuconate; 2-Dehydro-3-deoxy-L-rhamnonate; (beta-D-Mannuronate)n; Oligouronide with 4-deoxy-alpha-L-erythro-hex-4-enopyranuronosyl group; ADP-mannose; 2-(alpha-D-Mannosyl)-3-phosphoglycerate; 2-O-(alpha-D-Mannosyl)-D-glycerate; L-Fucono-1,5-lactone; D-Allulose 6-phosphate; 2,4-Diketo-3-deoxy-L-fuconate; beta-L-Fucopyranose

Related pathways
* Glycolysis / Gluconeogenesis; Galactose metabolism; Ascorbate and aldarate metabolism; Amino sugar and nucleotide sugar metabolism; Pyruvate metabolism
